Isoquinoline alkaloid biosynthesis in Corynebacterium pseudotuberculosis 3/99-5
Subsystem of Path2Models BMID000000140262, a genome-scale metabolic model of Corynebacterium pseudotuberculosis 3/99-5. It holds 2 reactions and 4 genes.
The model assigns no subsystems; reactions are grouped by the KEGG pathway of their KEGG reaction, so a group may be only a fragment of its pathway. Arrows are two-way because the pipeline did not curate directions.

reaction | equation | compartment | EC | gene rule | PMID
MNXR32524_i: L-tyrosine:2-oxoglutarate aminotransferase | 2-oxoglutarate + L-tyrosine zwitterion ⇌ 3-(4-hydroxyphenyl)pyruvate + L-glutamate | intracellular | 2.6.1.1, 2.6.1.5, 2.6.1.57, 2.6.1.9 | Cp3995_0123 or Cp3995_1397 or Cp3995_1533 or MetaCyc_GJTM_128_MONOMER | -
MNXR14134_i: L-Tyrosine:oxygen oxidoreductase (deaminating) | H(+) + H2O + dioxygen + L-tyrosine zwitterion ⇌ H(+) + NH4(+) + 3-(4-hydroxyphenyl)pyruvate + hydrogen peroxide | intracellular | 1.4.3.2 | Cp3995_0123 or Cp3995_1397 or Cp3995_1533 | -